Pathway: Oxidative phosphorylation - Borreliella afzelii K78
KEGG pathway bafe00190
Organism: Borreliella afzelii K78 (Prokaryotes > Bacteria > Spirochaetota > Borreliella)
Genes are placed on KEGG's reference pathway by orthology. The organism may not use every step.
Class: Metabolism > Energy metabolism

Genes
- BAFK78_092: ATP synthase alpha/beta family, nucleotide-binding domain protein [K02117; EC 7.1.2.2, 7.2.2.1]
- BAFK78_091: V-type ATP synthase beta chain (V-type ATPase subunit B) [K02118]
- BAFK78_090: V-type ATPase, D subunit [K02120]
- atpE (BAFK78_094): V-type ATP synthase subunit E [K02121]
- BAFK78_089: V-type ATP synthase subunit I (V-type ATPase subunit I) [K02123]
- atpK (BAFK78_088): V-type ATPase, subunit K [K02124]
